Phenylalanine, tyrosine and tryptophan biosynthesis in an organism or community that the file does not name
Subsystem of HOT1A3_Union_nogap_model_SEED_model (wosnat/HOT1A3-model), a genome-scale metabolic model of an organism or community that the file does not name. It holds 20 reactions and 22 genes.
The model file names no subsystems; reactions are grouped by the subsystem or pathway that their identifiers have in BiGG, VMH, KEGG or MetaCyc, so a group may be only a fragment of its pathway.

1. ATP:shikimate 3-phosphotransferase, EC 2.7.1.71
   ATP + Shikimate → ADP + H+ + 3-phosphoshikimate  (cytosol_0)
   Genes: ACZ81_RS01960 or ACZ81_RS09545

2. Phosphoenolpyruvate 3 phosphoshikimate 5 O 1 carboxyvinyl transferase, EC 2.5.1.19
   Phosphoenolpyruvate + 3-phosphoshikimate ⇌ Phosphate + 5-O--1-Carboxyvinyl-3-phosphoshikimate  (cytosol_0)
   Genes: ACZ81_RS10680

3. 5 O 1 Carboxyvinyl 3 phosphoshikimate phosphate lyase chorismate forming, EC 4.2.3.5
   5-O--1-Carboxyvinyl-3-phosphoshikimate → Phosphate + Chorismate  (cytosol_0)
   Genes: ACZ81_RS05865

4. Chorismate pyruvate-lyase (amino-accepting), EC 4.1.3.27
   L-Glutamine + Chorismate → Pyruvate + L-Glutamate + H+ + Anthranilate  (cytosol_0)
   Genes: ACZ81_RS06910 or ACZ81_RS06915 or ACZ81_RS15290

5. N 5 Phospho D ribosylanthranilate pyrophosphate phosphoribosyl transferase, EC 2.4.2.18
   Anthranilate + PRPP → PPi + H+ + N-5-phosphoribosyl-anthranilate  (cytosol_0)
   Genes: ACZ81_RS06910 or ACZ81_RS06905 or ACZ81_RS03130 or ACZ81_RS01915

6. N-(5-Phospho-beta-D-ribosyl)anthranilate ketol-isomerase, EC 5.3.1.24
   N-5-phosphoribosyl-anthranilate ⇌ 1-(2-carboxyphenylamino)-1-deoxyribulose 5-phosphate  (cytosol_0)
   Genes: ACZ81_RS06900

7. 1 2 Carboxyphenylamino 1 deoxy D ribulose 5 phosphate carboxy lyasecyclizing, EC 4.1.1.48
   H+ + 1-(2-carboxyphenylamino)-1-deoxyribulose 5-phosphate → H2O + CO2 + Indoleglycerol phosphate  (cytosol_0)
   Genes: ACZ81_RS06900

8. 1S 2R 1 C indol 3 ylglycerol 3 phosphate D glyceraldehyde 3 phosphate lyase, EC 4.1.2.8, 4.2.1.20
   Indoleglycerol phosphate ⇌ Glyceraldehyde3-phosphate + indol  (cytosol_0)
   Genes: ACZ81_RS06895 or ACZ81_RS02270 or ACZ81_RS06890

9. L serine hydro lyase adding indole L tryptophan forming, EC 4.2.1.122, 4.2.1.20
   L-Serine + indol → H2O + L-Tryptophan  (cytosol_0)
   Genes: ACZ81_RS02270 or ACZ81_RS06890 or ACZ81_RS06895

10. Chorismate pyruvatemutase, EC 5.4.99.5
   Chorismate → Prephenate  (cytosol_0)
   Genes: ACZ81_RS06290 or ACZ81_RS06320

11. Prephenate:NAD+ oxidoreductase(decarboxylating), EC 1.3.1.12
   NAD + Prephenate → NADH + CO2 + p-hydroxyphenylpyruvate  (cytosol_0)
   Genes: ACZ81_RS06290

12. prephenate hydro lyase decarboxylating phenylpyruvate forming, EC 4.2.1.51, 4.2.1.91
   H+ + Prephenate → H2O + CO2 + Phenylpyruvate  (cytosol_0)
   Genes: ACZ81_RS06320

13. L arogenate 2 oxoglutarate aminotransferase, EC 2.6.1.57, 2.6.1.78
   Oxaloacetate + Pretyrosine ⇌ L-Aspartate + Prephenate  (cytosol_0)
   Genes: ACZ81_RS01905

14. chorismate pyruvate lyase amino accepting anthranilate forming, EC 4.1.3.27
   NH3 + Chorismate → H2O + Pyruvate + H+ + Anthranilate  (cytosol_0)
   Genes: ACZ81_RS06915 or ACZ81_RS15290 or ACZ81_RS06910

15. Shikimate NADP plus 3 oxidoreductase, EC 1.1.1.25, 1.1.1.282
   NADP + Shikimate ⇌ NADPH + H+ + 3-Dehydroshikimate  (cytosol_0)
   Genes: ACZ81_RS00145

16. 3-Dehydroshikimate hydro-lyase, EC 4.2.1.118
   3-Dehydroshikimate → H2O + Protocatechuate  (cytosol_0)
   Genes: ACZ81_RS19110

17. L arogenate hydro lyase decarboxylating L phenylalanine forming, EC 4.2.1.51, 4.2.1.91
   H+ + Pretyrosine → H2O + CO2 + L-Phenylalanine  (cytosol_0)
   Genes: ACZ81_RS06320

18. Phosphoenolpyruvate D erythrose 4 phosphate C 1 carboxyvinyltransferase phosphate hydrolysing 2 carboxy 2 oxoethyl forming, EC 2.5.1.54, 4.1.2.15
   H2O + Phosphoenolpyruvate + D-Erythrose4-phosphate → Phosphate + DAHP  (cytosol_0)
   Genes: ACZ81_RS06705 or ACZ81_RS06285

19. 2 Dehydro 3 deoxy D arabino heptonate 7 phosphate phosphate lyase cyclyzing, EC 4.2.3.4
   DAHP → Phosphate + 5-Dehydroquinate  (cytosol_0)
   Genes: ACZ81_RS01955

20. 3-Dehydroquinate hydro-lyase, EC 4.2.1.10
   5-Dehydroquinate → H2O + 3-Dehydroshikimate  (cytosol_0)
   Genes: ACZ81_RS19110

Genes: ACZ81_RS06895, ACZ81_RS02270, ACZ81_RS06890, ACZ81_RS01960, ACZ81_RS09545, ACZ81_RS06290, ACZ81_RS01955, ACZ81_RS06910, ACZ81_RS06915, ACZ81_RS15290, ACZ81_RS06320, ACZ81_RS00145, ACZ81_RS05865, ACZ81_RS01905, ACZ81_RS19110, ACZ81_RS06900, ACZ81_RS06905, ACZ81_RS03130, ACZ81_RS01915, ACZ81_RS10680, ACZ81_RS06705, ACZ81_RS06285